mycobactin biosynthesis in an organism or community that the file does not name
Subsystem of GCA_036503815.1 (dienerlab/2026_strain_course), a genome-scale metabolic model of an organism or community that the file does not name. It holds 5 reactions and 6 genes.

- Malonyl-CoA + ACP => CoA + Malonyl-acyl-carrierprotein- in the cytosol. Malonyl-CoA:[acyl-carrier-protein] S-malonyltransferase (EC 2.3.1.85, 2.3.1.86), encoded by AP027764_1_2073 or AP027764_1_2174 or AP027764_1_2735 or AP027764_1_3781 or AP027764_1_778.
- ATP + ACP + Myristic acid => PPi + H+ + AMP + Myristoyl-ACP in the cytosol. myristate-[acyl-carrier-protein] ligase (EC 6.2.1.20), encoded by AP027764_1_778 or AP027764_1_947.
- ATP + ACP + ddca => PPi + H+ + AMP + Dodecanoyl-ACP in the cytosol. laurate-[acyl-carrier-protein] ligase (EC 6.2.1.20), encoded by AP027764_1_778 or AP027764_1_947.
- ATP + ACP + Decanoate => PPi + H+ + AMP + Decanoyl-ACP in the cytosol. acyl-[acyl-carrier-protein] synthetase  (n-C10:0) (EC 6.2.1.20), encoded by AP027764_1_778 or AP027764_1_947.
- ATP + ACP + octanoate => PPi + H+ + AMP + Octanoyl-ACP in the cytosol. acyl-[acyl-carrier-protein] synthetase  (n-C8:0) (EC 6.2.1.20), encoded by AP027764_1_778 or AP027764_1_947.

Genes: AP027764_1_2073, AP027764_1_2174, AP027764_1_2735, AP027764_1_3781, AP027764_1_778, AP027764_1_947